One subsystem of Path2Models BMID000000140985, a genome-scale metabolic model of Sorangium cellulosum (strain So ce56): 28 reactions and 62 genes.
The model assigns no subsystems; reactions are grouped by the KEGG pathway of their KEGG reaction, so a group may be only a fragment of its pathway. Arrows are two-way because the pipeline did not curate directions.

1. Succinate:CoA ligase (ADP-forming), EC 6.2.1.4, 6.2.1.5
   ADP + phosphate + succinyl-CoA(5-) ⇌ CoA + succinate(2-) + ATP  (intracellular)
   Genes: sce9141 or sce9142
   KEGG R00405

2. Succinate:(acceptor) oxidoreductase, EC 1.3.5.1, 1.3.99.1
   H(+) + succinate(2-) + FAD ⇌ H(+) + FADH2 + fumarate(2-)  (intracellular)
   Genes: sce6553 or sce6554 or sce6555 or sce8307 or sce8308 or sce8309
   KEGG R00408

3. (S)-malate hydro-lyase (fumarate-forming), EC 4.2.1.2
   H2O + fumarate(2-) ⇌ (S)-malate  (intracellular)
   Genes: sce0357 or sce9115 or sce9130
   KEGG R01082

4. (S)-malate:NAD+ oxidoreductase, EC 1.1.1.299, 1.1.1.37, 1.1.1.38
   H(+) + NADH(2-) + oxaloacetate ⇌ NAD(+) + (S)-malate  (intracellular)
   Genes: sce1050
   KEGG R00342

5. succinyl-CoA:malate CoA-transferase, EC 2.8.3.-
   succinyl-CoA(5-) + (S)-malate ⇌ (S)-malyl-CoA + succinate(2-)  (intracellular)
   Genes: sce9141 or sce9142
   KEGG R00406

6. (S)-3-Hydroxybutanoyl-CoA:NAD+ oxidoreductase, EC 1.1.1.157, 1.1.1.211, 1.1.1.35
   H(+) + NADH(2-) + acetoacetyl-CoA(4-) ⇌ (S)-3-hydroxybutanoyl-CoA(4-) + NAD(+)  (intracellular)
   Genes: sce0048 or sce7555 or sce0251 or sce7905
   KEGG R01975

7. (S)-3-Hydroxybutanoyl-CoA hydro-lyase, EC 4.2.1.-, 4.2.1.116, 4.2.1.17, 4.2.1.55
   H2O + crotonoyl-CoA(4-) ⇌ (S)-3-hydroxybutanoyl-CoA(4-)  (intracellular)
   Genes: sce0048 or sce0250
   KEGG R03026

8. 5-methyltetrahydrofolate:NAD+ oxidoreductase, EC 1.5.1.20
   H(+) + NADH(2-) + (6R)-5,10-methylenetetrahydrofolate ⇌ 5-methyltetrahydrofolate(2-) + NAD(+)  (intracellular)
   Genes: sce8996
   KEGG R07168

9. isocitrate hydro-lyase (cis-aconitate-forming), EC 4.2.1.3
   H2O + cis-aconitate(3-) ⇌ isocitrate(3-)  (intracellular)
   Genes: sce3926 or sce8137
   KEGG R01900

10. Isocitrate:NADP+ oxidoreductase (decarboxylating), EC 1.1.1.42
   CO(2) + 2-oxoglutarate + NADPH ⇌ NADP(+) + isocitrate(3-)  (intracellular)
   Genes: sce6818 or sce5773 or sce6432
   KEGG R00267

11. 3-oxopropanoate:NADP+ oxidoreductase (CoA-malonylating), EC 1.2.1.-, 1.2.1.18, 1.2.1.75
   H(+) + malonyl-CoA(5-) + NADPH ⇌ CoA + 3-oxopropanoate + NADP(+)  (intracellular)
   Genes: sce6401
   KEGG R00740

12. 5,10-methylenetetrahydrofolate:NADP+ oxidoreductase, EC 1.5.1.5
   (6R)-5,10-methylenetetrahydrofolate + NADP(+) ⇌ (6R)-5,10-methenyltetrahydrofolate + NADPH  (intracellular)
   Genes: sce3713 or sce4073
   KEGG R01220

13. 5,10-Methenyltetrahydrofolate 5-hydrolase (decyclizing), EC 3.5.4.9, 6.3.4.3
   H2O + (6R)-5,10-methenyltetrahydrofolate ⇌ H(+) + 10-formyltetrahydrofolate(2-)  (intracellular)
   Genes: sce3713 or sce4073
   KEGG R01655

14. Formate:tetrahydrofolate ligase (ADP-forming), EC 3.5.4.9, 6.3.4.3
   ATP + formate + (6S)-5,6,7,8-tetrahydrofolate ⇌ 10-formyltetrahydrofolate(2-) + ADP + phosphate  (intracellular)
   Genes: sce3150 or sce8521
   KEGG R00943

15. citrate hydro-lyase (cis-aconitate-forming), EC 4.2.1.3, 4.2.1.4
   H2O + cis-aconitate(3-) ⇌ citrate  (intracellular)
   Genes: sce3926 or sce8137
   KEGG R01325

16. acetyl-CoA:oxaloacetate C-acetyltransferase [(pro-S)-carboxymethyl-forming, ADP-phosphorylating], EC 2.3.3.8, 4.1.3.6
   CoA + citrate + ATP ⇌ acetyl-CoA(4-) + oxaloacetate + ADP + phosphate  (intracellular)
   Genes: sce1736 or sce1738 or sce8281
   KEGG R00352

17. Acetate:CoA ligase (AMP-forming), EC 6.2.1.1
   diphosphate(3-) + AMP + acetyl-CoA(4-) ⇌ CoA + acetate + ATP  (intracellular)
   Genes: sce7927
   KEGG R00235

18. Acetyl-CoA:acetyl-CoA C-acetyltransferase, EC 2.3.1.16, 2.3.1.9
   CoA + acetoacetyl-CoA(4-) ⇌ 2 acetyl-CoA(4-)  (intracellular)
   Genes: sce7105 or sce7652
   KEGG R00238

19. Acetyl-CoA:carbon-dioxide ligase (ADP-forming), EC 6.4.1.2
   H(+) + malonyl-CoA(5-) + ADP + phosphate ⇌ acetyl-CoA(4-) + ATP + bicarbonate  (intracellular)
   Genes: sce3699 or sce3922 or sce3923 or sce5786 or sce7615
   KEGG R00742

20. pyruvate:ferredoxin 2-oxidoreductase (CoA-acetylating), EC 1.2.7.-, 1.2.7.1
   H(+) + CO(2) + reduced ferredoxin + acetyl-CoA(4-) ⇌ CoA + oxidized ferredoxin + pyruvate  (intracellular)
   Genes: sce1569 or sce3800 or sce3801 or sce3802 or sce8000 or sce4484
   KEGG R01196

21. 2-oxoglutarate:ferredoxin oxidoreductase (decarboxylating), EC 1.2.7.3
   2 H(+) + CO(2) + 2 reduced ferredoxin + succinyl-CoA(5-) ⇌ CoA + 2 oxidized ferredoxin + 2-oxoglutarate  (intracellular)
   Genes: sce5670 or sce6586 or sce8000
   KEGG R01197

22. ATP:pyruvate,phosphate phosphotransferase, EC 2.7.9.1
   pyruvate + ATP + phosphate ⇌ H(+) + diphosphate(3-) + AMP + phosphoenolpyruvate  (intracellular)
   Genes: sce7543
   KEGG R00206

23. phosphate:oxaloacetate carboxy-lyase (adding phosphate;phosphoenolpyruvate-forming), EC 4.1.1.31
   H(+) + oxaloacetate + phosphate ⇌ CO(2) + H2O + phosphoenolpyruvate  (intracellular)
   Genes: sce3427 or sce3007 or sce4201 or sce4794
   KEGG R00345

24. ATP:pyruvate,water phosphotransferase, EC 2.7.9.2
   H2O + pyruvate + ATP ⇌ 2 H(+) + AMP + phosphoenolpyruvate + phosphate  (intracellular)
   Genes: sce4177 or sce4570 or sce7847 or sce4540 or sce5197
   KEGG R00199

25. (R)-Methylmalonyl-CoA CoA-carbonylmutase, EC 5.4.99.2
   succinyl-CoA(5-) ⇌ (R)-methylmalonyl-CoA(5-)  (intracellular)
   Genes: sce1655 or sce2716 or sce7549
   KEGG R00833

26. Methylmalonyl-CoA epimerase, EC 5.1.99.1
   (R)-methylmalonyl-CoA(5-) ⇌ (S)-methylmalonyl-CoA(5-)  (intracellular)
   Genes: sce2715
   KEGG R02765

27. 3-Hydroxypropionyl-CoA hydro-lyase, EC 4.2.1.116, 4.2.1.17
   H2O + acryloyl-CoA(4-) ⇌ 3-hydroxypropanoyl-CoA(4-)  (intracellular)
   Genes: sce0048
   KEGG R03045

28. R05076
   H2O + mesaconyl-C1-CoA ⇌ (2R,3S)-β-methylmalyl-CoA  (intracellular)
   Genes: sce0588
   KEGG R05076

Subsystem: Carbon fixation pathways in prokaryotes